Cardiolipin Biosynthesis CL(18:1(9Z)/22:5(4Z,7Z,10Z,13Z,16Z)/18:1(9Z)/20:4(5Z,8Z,11Z,14Z)) (SMP0215976, PW217669)

Organism: Homo sapiens
Category: Metabolite Pathway / Metabolic

Description
Cardiolipin (CL) is an important component of the inner mitochondrial membrane where it constitutes about 20% of the total lipid composition. It is essential for the optimal function of numerous enzymes that are involved in mitochondrial energy metabolism (Wikipedia). Cardiolipin biosynthesis occurs mainly in the mitochondria, but there also exists an alternative synthesis route for CDP-diacylglycerol that takes place in the endoplasmic reticulum. This second route may supplement this pathway. All membrane-localized enzymes are coloured dark green in the image. First, dihydroxyacetone phosphate (or glycerone phosphate) from glycolysis is used by the cytosolic enzyme glycerol-3-phosphate dehydrogenase [NAD(+)] to synthesize sn-glycerol 3-phosphate. Second, the mitochondrial outer membrane enzyme glycerol-3-phosphate acyltransferase esterifies an acyl-group to the sn-1 position of sn-glycerol 3-phosphate to form 1-acyl-sn-glycerol 3-phosphate (lysophosphatidic acid or LPA). Third, the enzyme 1-acyl-sn-glycerol-3-phosphate acyltransferase converts LPA into phosphatidic acid (PA or 1,2-diacyl-sn-glycerol 3-phosphate) by esterifying an acyl-group to the sn-2 position of the glycerol backbone. PA is then transferred to the inner mitochondrial membrane to continue cardiolipin synthesis. Fourth, magnesium-dependent phosphatidate cytidylyltransferase catalyzes the conversion of PA into CDP-diacylglycerol. Fifth, CDP-diacylglycerol--glycerol-3-phosphate 3-phosphatidyltransferase synthesizes phosphatidylglycerophosphate (PGP). Sixth, phosphatidylglycerophosphatase and protein-tyrosine phosphatase dephosphorylates PGP to form phosphatidylglycerol (PG). Last, cardiolipin synthase catalyzes the synthesis of cardiolipin by transferring a phosphatidyl group from a second CDP-diacylglycerol to PG. It requires a divalent metal cation cofactor.

Proteins
Glycerol-3-phosphate dehydrogenase [NAD(+)], cytoplasmic (GPD1, P21695); 1-Acyl-sn-glycerol-3-phosphate acyltransferase epsilon (AGPAT5, Q9NUQ2); Phosphatidate cytidylyltransferase 2 (CDS2, O95674); CDP-diacylglycerol--glycerol-3-phosphate 3-phosphatidyltransferase, mitochondrial (PGS1, Q32NB8); Phosphatidylglycerophosphatase and protein-tyrosine phosphatase 1 (PTPMT1, Q8WUK0); Cardiolipin synthase (CRLS1, Q9UJA2); Glycerol-3-phosphate acyltransferase

Genes in the diagram
GPAM

Metabolites
CDP-DG(18:1(9Z)/20:4(5Z,8Z,11Z,14Z)); CDP-DG(18:1(9Z)/22:5(4Z,7Z,10Z,13Z,16Z)); Coenzyme A; Cytidine monophosphate; Cytidine triphosphate; Dihydroxyacetone phosphate; Glycerol 3-phosphate; Hydrogen Ion; LysoPA(18:1(9Z)/0:0); NAD; NADH; Oleoyl-CoA; Osbondoyl-CoA; PA(18:1(9Z)/22:5(4Z,7Z,10Z,13Z,16Z)); PG(16:0/16:0); PGP(18:1(9Z)/22:5(4Z,7Z,10Z,13Z,16Z)); Phosphate; Pyrophosphate; Water

Reactions among these elements
1. Dihydroxyacetone phosphate + NADH => Glycerol 3-phosphate + NAD; enzyme: Glycerol-3-phosphate dehydrogenase [NAD(+)], cytoplasmic (GPD1)
2. Oleoyl-CoA + Glycerol 3-phosphate => Coenzyme A + LysoPA(18:1(9Z)/0:0); enzyme: Glycerol-3-phosphate acyltransferase (GPAM), glycerol-3-phosphate acyltransferase
3. LysoPA(18:1(9Z)/0:0) + Osbondoyl-CoA => PA(18:1(9Z)/22:5(4Z,7Z,10Z,13Z,16Z)) + Coenzyme A; enzyme: 1-Acyl-sn-glycerol-3-phosphate acyltransferase epsilon (AGPAT5)
4. Cytidine triphosphate + PA(18:1(9Z)/22:5(4Z,7Z,10Z,13Z,16Z)) => Pyrophosphate + CDP-DG(18:1(9Z)/22:5(4Z,7Z,10Z,13Z,16Z)); enzyme: Phosphatidate cytidylyltransferase 2 (CDS2)
5. CDP-DG(18:1(9Z)/22:5(4Z,7Z,10Z,13Z,16Z)) + Glycerol 3-phosphate => PGP(18:1(9Z)/22:5(4Z,7Z,10Z,13Z,16Z)) + Cytidine monophosphate; enzyme: CDP-diacylglycerol--glycerol-3-phosphate 3-phosphatidyltransferase, mitochondrial (PGS1)

References
PMID 16678169, PMID 21173190, PMID 22409430, PMID 16460752, PMID 24549054, PMID 7772607, PMID 14702039, PMID 17974005